One subsystem of Path2Models BMID000000141988, a genome-scale metabolic model of Variovorax paradoxus (strain EPS): 1 reaction and 1 gene.
The model assigns no subsystems; reactions are grouped by the KEGG pathway of their KEGG reaction, so a group may be only a fragment of its pathway. Arrows are two-way because the pipeline did not curate directions.

reaction | equation | compartment | EC | gene rule | PMID
isochorismate pyruvate-lyase (salicylate-forming) | pyruvate + salicylate <=> isochorismate(2-) | intracellular | 4.2.99.21 | Varpa_2935 | -

Subsystem: Biosynthesis of siderophore group nonribosomal peptides